Valine, leucine and isoleucine biosynthesis in Leptospira santarosai serovar Shermani str. LT 821
Subsystem of KBase model GCF_000313175.2, a genome-scale metabolic model of Leptospira santarosai serovar Shermani str. LT 821. It holds 9 reactions and 8 genes.
The model file names no subsystems; reactions are grouped by the subsystem or pathway that their identifiers have in BiGG, VMH, KEGG or MetaCyc, so a group may be only a fragment of its pathway.

reaction | equation | compartment | EC | gene rule | PMID
rxn03436_c0: (S)-2-Aceto-2-hydroxybutanoate:NADP+ oxidoreductase (isomerizing) | 2-Aceto-2-hydroxybutanoate <=> (R)-3-Hydroxy-3-methyl-2-oxopentanoate | cytosol | 1.1.1.86, 5.4.99.3 | ilvC [LSS_RS00580] | -
rxn03435_c0: (R)-2,3-Dihydroxy-3-methylpentanoate:NADP+ oxidoreductase (isomerizing) | NADP + 2,3-Dihydroxy-3-methylvalerate <=> NADPH + H+ + (R)-3-Hydroxy-3-methyl-2-oxopentanoate | cytosol | 1.1.1.86 | ilvC [LSS_RS00580] | -
rxn00904_c0: L-Valine:pyruvate aminotransferase | Pyruvate + L-Valine <=> L-Alanine + 3-Methyl-2-oxobutanoate | cytosol | 2.6.1.66 | LSS_RS00680 | -
rxn00902_c0: acetyl-CoA:3-methyl-2-oxobutanoate C-acetyltransferase (thioester-hydrolysing, carboxymethyl-forming) | H2O + Acetyl-CoA + 3-Methyl-2-oxobutanoate => CoA + H+ + 2-Isopropylmalate | cytosol | 2.3.3.13, 4.1.3.12 | leuA2 [LSS_RS04075] and LSS_RS09070 | -
rxn02789_c0: 2-Isopropylmalate hydro-lyase | 2-Isopropylmalate <=> H2O + 2-Isopropylmaleate | cytosol | 4.2.1.33 | leuD [LSS_RS07465] or leuC [LSS_RS07460] or (leuD [LSS_RS07465] and leuC [LSS_RS07460]) | -
rxn02811_c0: 3-Isopropylmalate hydro-lyase | 3-Isopropylmalate <=> H2O + 2-Isopropylmaleate | cytosol | 4.2.1.33 | leuD [LSS_RS07465] or leuC [LSS_RS07460] or (leuD [LSS_RS07465] and leuC [LSS_RS07460]) | -
rxn03062_c0: 3-Isopropylmalate:NAD+ oxidoreductase | NAD + 3-Isopropylmalate <=> NADH + H+ + 2-isopropyl-3-oxosuccinate | cytosol | 1.1.1.85 | leuB [LSS_RS07725] | -
rxn03437_c0: (R)-2,3-Dihydroxy-3-methylpentanoate hydro-lyase | 2,3-Dihydroxy-3-methylvalerate => H2O + 3MOP | cytosol | 4.2.1.9 | ilvD [LSS_RS05240] | -
rxn03068_c0: (R)-2,3-Dihydroxy-3-methylbutanoate:NADP+ oxidoreductase (isomerizing) | NADP + 2,3-Dihydroxy-isovalerate <=> NADPH + H+ + 2-Oxo-3-hydroxyisovalerate | cytosol | 1.1.1.86 | ilvC [LSS_RS00580] | -